# Metabolic pathways - Uncultured Sphingopyxis sp. UC10 (part 5 of 8)
KEGG pathway sphu01100
Organism: Uncultured Sphingopyxis sp. UC10 (Prokaryotes > Bacteria > Alphaproteobacteria > Sphingopyxis)
Projected from a reference pathway through KEGG orthologs, so not all of it need apply to this organism.

## Galactonate degradation, De Ley-Doudoroff pathway, galactonate => glycerate-3P (module M00552, partly present)
(2) 2-Dehydro-3-deoxy-D-galactonate <=> 2-Dehydro-3-deoxy-6-phospho-D-galactonate. ATP + 2-Dehydro-3-deoxy-D-galactonate <=> ADP + 2-Dehydro-3-deoxy-6-phospho-D-galactonate (R03387, EC 2.7.1.58). Catalysed by 2-dehydro-3-deoxygalactonokinase: SPPYR_0440.
(3) 2-Dehydro-3-deoxy-6-phospho-D-galactonate <=> D-Glyceraldehyde 3-phosphate. 2-Dehydro-3-deoxy-6-phospho-D-galactonate <=> Pyruvate + D-Glyceraldehyde 3-phosphate (R01064, EC 4.1.2.21). Catalysed by 2-dehydro-3-deoxyphosphogalactonate aldolase: dgoA (SPPYR_0441).
(4) D-Glyceraldehyde 3-phosphate <=> 3-Phospho-D-glyceroyl phosphate. Reaction R01061 (gapA), as in step 5 of module M00003.
(5) 3-Phospho-D-glyceroyl phosphate <=> 3-Phospho-D-glycerate. Reaction R01512 (pgk), as in step 4 of module M00003.

## Galacturonate degradation, bacteria, galacturonate => pyruvate + glyceraldehyde-3P (module M00631, partly present)
(1) D-Galacturonate <=> D-Tagaturonate (R01983, EC 5.3.1.12). Catalysed by glucuronate isomerase: uxaC.
(2) D-Tagaturonate <=> D-Altronate. Reaction R02555. No gene is listed for this step.
(3) D-Altronate <=> 2-Dehydro-3-deoxy-D-gluconate. D-Altronate <=> 2-Dehydro-3-deoxy-D-gluconate + H2O (R01540, EC 4.2.1.7). Catalysed by altronate hydrolase: uxaA (SPPYR_3512).
(4) 2-Dehydro-3-deoxy-D-gluconate <=> 2-Dehydro-3-deoxy-6-phospho-D-gluconate. Reaction R01541 (SPPYR_0950, SPPYR_3519), as in step 4 of module M00061.
(5) 2-Dehydro-3-deoxy-6-phospho-D-gluconate <=> Pyruvate + D-Glyceraldehyde 3-phosphate. Reaction R05605 (eda), as in step 5 of module M00061.

## Ketone body biosynthesis, acetyl-CoA => acetoacetate/3-hydroxybutyrate/acetone (module M00088, partly present)
(1) Acetyl-CoA <=> Acetoacetyl-CoA. Reaction R00238 (SPPYR_0971, SPPYR_0972, SPPYR_1224, thlA, SPPYR_1403, SPPYR_1454, fadA, SPPYR_2861, SPPYR_3177, phaA), as in step 28 of module M00087.
(2) Acetoacetyl-CoA + Acetyl-CoA <=> (S)-3-Hydroxy-3-methylglutaryl-CoA. (S)-3-Hydroxy-3-methylglutaryl-CoA + CoA <=> Acetyl-CoA + H2O + Acetoacetyl-CoA (R01978, EC 2.3.3.10). Catalysed by hydroxymethylglutaryl-CoA synthase: SPPYR_1402.
(3) (S)-3-Hydroxy-3-methylglutaryl-CoA <=> Acetoacetate + Acetyl-CoA. Reaction R01360 (SPPYR_2411), as in step 8 of module M00036.
(4) Acetoacetate <=> (R)-3-Hydroxybutanoate. (R)-3-Hydroxybutanoate + NAD+ <=> Acetoacetate + NADH + H+ (R01361, EC 1.1.1.30). Catalysed by 3-hydroxybutyrate dehydrogenase: bdhA (SPPYR_2179).
(5) From the product of step 3: Acetoacetate <=> Acetone. Reaction R01366. No gene is listed for this step.

## Adenine ribonucleotide degradation, AMP => Urate (module M00958, partly present)
(1) AMP <=> IMP. Reaction R00181. No gene is listed for this step.
(2) IMP <=> Inosine. IMP + H2O <=> Inosine + Orthophosphate (R01126, EC 3.1.3.5). Catalysed by 5'/3'-nucleotidase: surE (SPPYR_2504).
(3) From the substrate of step 1: AMP <=> Adenosine. AMP + H2O <=> Adenosine + Orthophosphate (R00183, EC 3.1.3.5). Catalysed by 5'/3'-nucleotidase: surE.
(4) Adenosine <=> Inosine. Adenosine + H2O <=> Inosine + Ammonia (R01560, EC 3.5.4.4). Catalysed by purine-nucleoside/S-methyl-5'-thioadenosine phosphorylase / adenosine deaminase: SPPYR_2663.
(5) Inosine <=> Hypoxanthine. Inosine + Orthophosphate <=> Hypoxanthine + alpha-D-Ribose 1-phosphate (R01863, EC 2.4.2.1). Catalysed by purine-nucleoside/S-methyl-5'-thioadenosine phosphorylase / adenosine deaminase: SPPYR_2663.
(6) Hypoxanthine <=> Xanthine. Reaction R01768 or R01769. No gene is listed for this step.
(7) Xanthine <=> Urate. Reaction R02103 or R02107. No gene is listed for this step.

## UDP-ManNAc3NAcA biosynthesis, UDP-GlcNAc => UDP-ManNAc3NAcA (module M01035, partly present)
(1) UDP-N-acetyl-alpha-D-glucosamine <=> UDP-N-acetyl-2-amino-2-deoxy-D-glucuronate. UDP-N-acetyl-alpha-D-glucosamine + 2 NAD+ + H2O <=> UDP-N-acetyl-2-amino-2-deoxy-D-glucuronate + 2 NADH + 2 H+ (R00421, EC 1.1.1.136). Catalysed by UDP-N-acetyl-D-glucosamine dehydrogenase: wbpA (SPPYR_1647).
(2) UDP-N-acetyl-2-amino-2-deoxy-D-glucuronate <=> UDP-2-acetamido-2-deoxy-alpha-D-ribo-hex-3-uluronate. Reaction R10140. No gene is listed for this step.
(3) UDP-2-acetamido-2-deoxy-alpha-D-ribo-hex-3-uluronate <=> UDP-2-acetamido-3-amino-2,3-dideoxy-alpha-D-glucuronate. UDP-2-acetamido-2-deoxy-alpha-D-ribo-hex-3-uluronate + L-Glutamate <=> UDP-2-acetamido-3-amino-2,3-dideoxy-alpha-D-glucuronate + 2-Oxoglutarate (R10141, EC 2.6.1.98). Catalysed by UDP-2-acetamido-2-deoxy-ribo-hexuluronate aminotransferase: wbpE (SPPYR_1650).
(4) UDP-2-acetamido-3-amino-2,3-dideoxy-alpha-D-glucuronate <=> UDP-2,3-diacetamido-2,3-dideoxy-alpha-D-glucuronate. Acetyl-CoA + UDP-2-acetamido-3-amino-2,3-dideoxy-alpha-D-glucuronate <=> CoA + UDP-2,3-diacetamido-2,3-dideoxy-alpha-D-glucuronate (R10100, EC 2.3.1.201). Catalysed by UDP-2-acetamido-3-amino-2,3-dideoxy-glucuronate N-acetyltransferase: wbpD (SPPYR_1649).
(5) UDP-2,3-diacetamido-2,3-dideoxy-alpha-D-glucuronate <=> UDP-2,3-diacetamido-2,3-dideoxy-alpha-D-mannuronate (R09600, EC 5.1.3.23). Catalysed by UDP-GlcNAc3NAcA epimerase: wbpI (SPPYR_1658).

## C1-unit interconversion, prokaryotes (module M00140, partly present)
(1) Tetrahydrofolate <=> 5,10-Methylenetetrahydrofolate. 5,10-Methylenetetrahydrofolate + Glycine + H2O <=> Tetrahydrofolate + L-Serine (R00945, EC 2.1.2.1). Catalysed by glycine hydroxymethyltransferase: glyA (SPPYR_2240).
(2) 5,10-Methylenetetrahydrofolate <=> 5,10-Methenyltetrahydrofolate. 5,10-Methylenetetrahydrofolate + NADP+ <=> 5,10-Methenyltetrahydrofolate + NADPH (R01220, EC 1.5.1.5). Catalysed by methylenetetrahydrofolate dehydrogenase (NADP+) / methenyltetrahydrofolate cyclohydrolase: folD (SPPYR_3466).
(3) 5,10-Methenyltetrahydrofolate <=> 10-Formyltetrahydrofolate. 5,10-Methenyltetrahydrofolate + H2O <=> 10-Formyltetrahydrofolate + H+ (R01655, EC 3.5.4.9). Catalysed by methylenetetrahydrofolate dehydrogenase (NADP+) / methenyltetrahydrofolate cyclohydrolase: folD.
(4) 10-Formyltetrahydrofolate <=> Tetrahydrofolate. Reaction R00943. No gene is listed for this step.

## Pantothenate biosynthesis, valine/L-aspartate => pantothenate (module M00119, partly present)
(1) L-Valine <=> 3-Methyl-2-oxobutanoic acid. Reaction R01214 (ilvE), as in step 5 of module M00019.
(2) 3-Methyl-2-oxobutanoic acid <=> 2-Dehydropantoate. 5,10-Methylenetetrahydrofolate + 3-Methyl-2-oxobutanoic acid + H2O <=> Tetrahydrofolate + 2-Dehydropantoate (R01226, EC 2.1.2.11). Catalysed by 3-methyl-2-oxobutanoate hydroxymethyltransferase: panB (SPPYR_0505).
(3) 2-Dehydropantoate <=> (R)-Pantoate. Reaction R02472. No gene is listed for this step.
(4) New starting compound: L-Aspartate <=> beta-Alanine. Reaction R00489. No gene is listed for this step.
(5) (R)-Pantoate + beta-Alanine <=> Pantothenate. ATP + (R)-Pantoate + beta-Alanine <=> AMP + Diphosphate + Pantothenate (R02473, EC 6.3.2.1). Catalysed by pantoate--beta-alanine ligase: panC (SPPYR_3745).

## C4-dicarboxylic acid cycle, phosphoenolpyruvate carboxykinase type (module M00170, partly present)
(1) Phosphoenolpyruvate <=> Oxaloacetate. Orthophosphate + Oxaloacetate <=> H2O + Phosphoenolpyruvate + CO2 (R00345, EC 4.1.1.31). Catalysed by phosphoenolpyruvate carboxylase: ppc (SPPYR_3483).
(2) Oxaloacetate <=> L-Aspartate. L-Aspartate + 2-Oxoglutarate <=> Oxaloacetate + L-Glutamate (R00355, EC 2.6.1.1). Catalysed by aspartate aminotransferase: aatA.
(3) L-Aspartate <=> Oxaloacetate. Reaction R00355 (aatA), as in step 2 of module M00170.
(4) Oxaloacetate <=> Phosphoenolpyruvate. Reaction R00341 (pck), as in step 1 of module M00003.

## Isoleucine biosynthesis, pyruvate => 2-oxobutanoate (module M00535, partly present)
(1) Pyruvate <=> (R)-2-Methylmalate. Reaction R07399. No gene is listed for this step.
(2) (R)-2-Methylmalate <=> 2-Methylmaleate. (R)-2-Methylmalate <=> 2-Methylmaleate + H2O (R03896, EC 4.2.1.35). Catalysed by 3-isopropylmalate/(R)-2-methylmalate dehydratase large subunit: leuC; 3-isopropylmalate/(R)-2-methylmalate dehydratase small subunit: leuD.
(3) 2-Methylmaleate <=> D-erythro-3-Methylmalate. 2-Methylmaleate + H2O <=> D-erythro-3-Methylmalate (R03898, EC 4.2.1.35). Catalysed by 3-isopropylmalate/(R)-2-methylmalate dehydratase large subunit: leuC; 3-isopropylmalate/(R)-2-methylmalate dehydratase small subunit: leuD.
(4) D-erythro-3-Methylmalate <=> 2-Oxobutanoate. 2-Oxobutanoate + CO2 + NADH + H+ <=> D-erythro-3-Methylmalate + NAD+ (R00994, EC 1.1.1.85). Catalysed by 3-isopropylmalate dehydrogenase: leuB.

## Arginine succinyltransferase pathway, arginine => glutamate (module M00879, partly present)
(1) L-Arginine <=> N2-Succinyl-L-arginine. Succinyl-CoA + L-Arginine <=> CoA + N2-Succinyl-L-arginine (R00832, EC 2.3.1.109). Catalysed by arginine N-succinyltransferase: astA (SPPYR_0849), astA (SPPYR_1253).
(2) N2-Succinyl-L-arginine <=> N2-Succinyl-L-ornithine. N2-Succinyl-L-arginine + 2 H2O <=> N2-Succinyl-L-ornithine + CO2 + 2 Ammonia (R04189, EC 3.5.3.23). Catalysed by succinylarginine dihydrolase: astB (SPPYR_0848).
(3) N2-Succinyl-L-ornithine <=> N-Succinyl-L-glutamate 5-semialdehyde. Reaction R04217. No gene is listed for this step.
(4) N-Succinyl-L-glutamate 5-semialdehyde <=> N-Succinyl-L-glutamate. N-Succinyl-L-glutamate 5-semialdehyde + NAD+ + H2O <=> N-Succinyl-L-glutamate + NADH + H+ (R05049, EC 1.2.1.71). Catalysed by succinylglutamic semialdehyde dehydrogenase: astD (SPPYR_1257), astD (SPPYR_1379).
(5) N-Succinyl-L-glutamate <=> L-Glutamate. Reaction R00411. No gene is listed for this step.

## Hydroxyproline degradation, trans-4-hydroxy-L-proline => 2-oxoglutarate (module M00948, partly present)
(1) Hydroxyproline <=> cis-4-Hydroxy-D-proline (R03296, EC 5.1.1.8). Catalysed by 4-hydroxyproline epimerase: SPPYR_0563.
(2) cis-4-Hydroxy-D-proline <=> 1-Pyrroline-4-hydroxy-2-carboxylate. Reaction R11428. No gene is listed for this step.
(3) 1-Pyrroline-4-hydroxy-2-carboxylate <=> 2,5-Dioxopentanoate. 1-Pyrroline-4-hydroxy-2-carboxylate + H2O <=> 2,5-Dioxopentanoate + Ammonia (R02280, EC 3.5.4.22). Catalysed by 1-pyrroline-4-hydroxy-2-carboxylate deaminase: SPPYR_0562.
(4) 2,5-Dioxopentanoate <=> 2-Oxoglutarate. 2,5-Dioxopentanoate + NADP+ + H2O <=> 2-Oxoglutarate + NADPH + H+ (R00264, EC 1.2.1.26, 1.2.1.3). Catalysed by aldehyde dehydrogenase (NAD+): SPPYR_0179, alh (SPPYR_1284); 2,5-dioxopentanoate dehydrogenase: aldH (SPPYR_0552).

## Guanine ribonucleotide degradation, GMP => Urate (module M00959, partly present)
(1) GMP <=> Guanosine. GMP + H2O <=> Guanosine + Orthophosphate (R01227, EC 3.1.3.5). Catalysed by 5'/3'-nucleotidase: surE.
(2) Guanosine <=> Guanine. Guanosine + Orthophosphate <=> Guanine + alpha-D-Ribose 1-phosphate (R02147, EC 2.4.2.1). Catalysed by purine-nucleoside/S-methyl-5'-thioadenosine phosphorylase / adenosine deaminase: SPPYR_2663.
(3) Guanine <=> Xanthine. Guanine + H2O <=> Xanthine + Ammonia (R01676, EC 3.5.4.3). Catalysed by guanine deaminase: guaD (SPPYR_0247).
(4) Xanthine <=> Urate. Reaction R02103 or R02107. No gene is listed for this step.

## Thiamine salvage pathway, HMP/HET => TMP (module M00899, partly present)
(1) 5-(2-Hydroxyethyl)-4-methylthiazole <=> 4-Methyl-5-(2-phosphooxyethyl)thiazole. Reaction R04448. No gene is listed for this step.
(2) New starting compound: 4-Amino-5-hydroxymethyl-2-methylpyrimidine <=> 4-Amino-2-methyl-5-(phosphooxymethyl)pyrimidine. ATP + 4-Amino-5-hydroxymethyl-2-methylpyrimidine <=> ADP + 4-Amino-2-methyl-5-(phosphooxymethyl)pyrimidine (R03471, EC 2.7.1.49). Catalysed by hydroxymethylpyrimidine/phosphomethylpyrimidine kinase: SPPYR_2141.
(3) 4-Amino-2-methyl-5-(phosphooxymethyl)pyrimidine <=> 4-Amino-5-hydroxymethyl-2-methylpyrimidine diphosphate. Reaction R04509 (SPPYR_2141), as in step 7 of module M00127.
(4) 4-Amino-5-hydroxymethyl-2-methylpyrimidine diphosphate + 4-Methyl-5-(2-phosphooxyethyl)thiazole <=> Thiamin monophosphate. 4-Amino-5-hydroxymethyl-2-methylpyrimidine diphosphate + 4-Methyl-5-(2-phosphooxyethyl)thiazole <=> Diphosphate + Thiamin monophosphate (R03223, EC 2.5.1.3). Catalysed by thiamine-phosphate pyrophosphorylase: thiE, SPPYR_3710.

## C10-C20 isoprenoid biosynthesis, bacteria (module M00364, partly present)
(1) Dimethylallyl diphosphate + Isopentenyl diphosphate <=> Geranyl diphosphate. Dimethylallyl diphosphate + Isopentenyl diphosphate <=> Diphosphate + Geranyl diphosphate (R01658, EC 2.5.1.1). Catalysed by farnesyl diphosphate synthase: ispA (SPPYR_0518).
(2) Geranyl diphosphate + Isopentenyl diphosphate <=> trans,trans-Farnesyl diphosphate. Geranyl diphosphate + Isopentenyl diphosphate <=> Diphosphate + trans,trans-Farnesyl diphosphate (R02003, EC 2.5.1.10). Catalysed by farnesyl diphosphate synthase: ispA.
(3) trans,trans-Farnesyl diphosphate + Isopentenyl diphosphate <=> Geranylgeranyl diphosphate. Reaction R02061. No gene is listed for this step.

## Methionine degradation (module M00035, partly present)
(1) L-Methionine <=> S-Adenosyl-L-methionine. Orthophosphate + Diphosphate + S-Adenosyl-L-methionine <=> ATP + L-Methionine + H2O (R00177, EC 2.5.1.6). Catalysed by S-adenosylmethionine synthetase: metK (SPPYR_3149).
(2) S-Adenosyl-L-methionine <=> S-Adenosyl-L-homocysteine. Reaction R04858. No gene is listed for this step.
(3) S-Adenosyl-L-homocysteine <=> L-Homocysteine. S-Adenosyl-L-homocysteine + H2O <=> Adenosine + L-Homocysteine (R00192, EC 3.13.2.1). Catalysed by adenosylhomocysteinase: ahcY (SPPYR_0161).
(4) L-Serine + L-Homocysteine <=> L-Cystathionine. Reaction R01290. No gene is listed for this step.

## Galactose degradation, Leloir pathway, galactose => alpha-D-glucose-1P (module M00632, partly present)
(1) D-Galactose <=> alpha-D-Galactose (R10619, EC 5.1.3.3). Catalysed by aldose 1-epimerase: mro (SPPYR_0437), mro (SPPYR_0549).
(2) alpha-D-Galactose <=> alpha-D-Galactose 1-phosphate. Reaction R01092. No gene is listed for this step.
(3) alpha-D-Galactose 1-phosphate + UDP-glucose <=> UDP-alpha-D-galactose + D-Glucose 1-phosphate. Reaction R00955. No gene is listed for this step.
(4) UDP-alpha-D-galactose <=> UDP-glucose. UDP-glucose <=> UDP-alpha-D-galactose (R00291, EC 5.1.3.2). Catalysed by UDP-glucose 4-epimerase: galE (SPPYR_1670), SPPYR_3340.

## Lutein biosynthesis, plants, lycopene => lutein (module M01040, partly present)
(1) Lycopene <=> delta-Carotene. Reaction R06963. No gene is listed for this step.
(2) delta-Carotene <=> alpha-Carotene (R06962, EC 5.5.1.19). Catalysed by lycopene beta-cyclase: crtY.
(3) alpha-Carotene <=> Zeinoxanthin. alpha-Carotene + 2 Reduced ferredoxin + H+ + Oxygen <=> Zeinoxanthin + 2 Oxidized ferredoxin + H2O (R07530, EC 1.14.15.24). Catalysed by beta-carotene 3-hydroxylase: crtZ.
(4) Zeinoxanthin <=> Lutein. Reaction R07531. No gene is listed for this step.

## Dimethylsulfoniopropionate (DMSP) degradation, demethylation pathway, DMSP => methanethiol (module M00990, partly present)
(1) S,S-Dimethyl-beta-propiothetin <=> 3-(Methylthio)propanoate. Reaction R10333. No gene is listed for this step.
(2) 3-(Methylthio)propanoate <=> 3-(Methylthio)propanoyl-CoA. ATP + 3-(Methylthio)propanoate + CoA <=> AMP + Diphosphate + 3-(Methylthio)propanoyl-CoA (R10820, EC 6.2.1.44). Catalysed by 3-(methylthio)propionyl---CoA ligase: SPPYR_0348, alkK (SPPYR_1840), alkK (SPPYR_2435).
(3) 3-(Methylthio)propanoyl-CoA <=> 3-(Methylthio)acryloyl-CoA. 3-(Methylthio)propanoyl-CoA + Acceptor <=> 3-(Methylthio)acryloyl-CoA + Reduced acceptor (R11130, EC 1.3.99.41). Catalysed by 3-(methylsulfanyl)propanoyl-CoA dehydrogenase: SPPYR_1697, SPPYR_3078.
(4) 3-(Methylthio)acryloyl-CoA <=> Methanethiol + Acetaldehyde. Reaction R10936. No gene is listed for this step.

## UDP-MurNAc biosynthesis, anhMurNAc => UDP-MurNAc (module M00996, partly present)
(1) 1,6-Anhydro-N-acetyl-beta-muramate <=> N-Acetylmuramic acid 6-phosphate. Reaction R12755. No gene is listed for this step.
(2) N-Acetylmuramic acid 6-phosphate <=> N-Acetylmuramate. Reaction R11785. No gene is listed for this step.
(3) N-Acetylmuramate <=> N-Acetylmuramic acid alpha-1-phosphate. N-Acetylmuramate + ATP <=> N-Acetylmuramic acid alpha-1-phosphate + ADP (R11024, EC 2.7.1.221). Catalysed by N-acetylmuramate 1-kinase: SPPYR_0164.
(4) N-Acetylmuramic acid alpha-1-phosphate <=> UDP-N-acetylmuramate. N-Acetylmuramic acid alpha-1-phosphate + UTP <=> UDP-N-acetylmuramate + Diphosphate (R11025, EC 2.7.7.99). Catalysed by N-acetyl-alpha-D-muramate 1-phosphate uridylyltransferase: SPPYR_0165.

## Further reactions
* (25R)-3alpha,7alpha,12alpha-Trihydroxy-5beta-cholestan-26-oyl-CoA <=> (25S)-3alpha,7alpha,12alpha-Trihydroxy-5beta-cholestan-26-oyl-CoA (R08734, EC 5.1.99.4). Catalysed by alpha-methylacyl-CoA racemase: Amacr (SPPYR_1914).
* (25R)-3alpha,7alpha-Dihydroxy-5beta-cholestanoyl-CoA <=> (25S)-3alpha,7alpha-Dihydroxy-5beta-cholestanoyl-CoA (R08739, EC 5.1.99.4). Catalysed by alpha-methylacyl-CoA racemase: Amacr.
* Delta7-Avenasterol <=> 5-Dehydroavenasterol. Delta7-Avenasterol + 2 Ferrocytochrome b5 + Oxygen + 2 H+ <=> 5-Dehydroavenasterol + 2 Ferricytochrome b5 + 2 H2O (R07486, EC 1.14.19.20). Catalysed by Delta7-sterol 5-desaturase: SPPYR_3141.
* Episterol <=> 5-Dehydroepisterol. Episterol + 2 Ferrocytochrome b5 + Oxygen + 2 H+ <=> 5-Dehydroepisterol + 2 Ferricytochrome b5 + 2 H2O (R07491, EC 1.14.19.20). Catalysed by Delta7-sterol 5-desaturase: SPPYR_3141.
* Lathosterol <=> 7-Dehydrocholesterol. Lathosterol + 2 Ferrocytochrome b5 + Oxygen + 2 H+ <=> 7-Dehydrocholesterol + 2 Ferricytochrome b5 + 2 H2O (R07215, EC 1.14.19.20). Catalysed by Delta7-sterol 5-desaturase: SPPYR_3141.
* 2-Hydroxymuconate <=> gamma-Oxalocrotonate (R03966, EC 5.3.2.6). Catalysed by 4-oxalocrotonate tautomerase: SPPYR_3819.
* 2-Hydroxy-2,4-pentadienoate <=> 4-Hydroxy-2-oxopentanoate. 2-Hydroxy-2,4-pentadienoate + H2O <=> 4-Hydroxy-2-oxopentanoate (R02601, EC 4.2.1.80). Catalysed by 2-keto-4-pentenoate hydratase: SPPYR_0949, SPPYR_3511.
* 4-Hydroxy-2-oxopentanoate <=> Pyruvate + Acetaldehyde. Acetaldehyde + Pyruvate <=> 4-Hydroxy-2-oxopentanoate (R00750, EC 4.1.3.39). Catalysed by 4-hydroxy 2-oxovalerate aldolase: mhpE (SPPYR_1439).
* Acetaldehyde <=> Acetyl-CoA. Acetaldehyde + CoA + NAD+ <=> Acetyl-CoA + NADH + H+ (R00228, EC 1.2.1.10). Catalysed by acetaldehyde dehydrogenase: mhpF (SPPYR_1438).
* 2-Hydroxy-5-methyl-cis,cis-muconate <=> 2-Oxo-5-methyl-cis-muconate (R05389, EC 5.3.2.6). Catalysed by 4-oxalocrotonate tautomerase: SPPYR_3819.
* 3-Oxo-OPC8-CoA <=> OPC6-CoA. OPC6-CoA + Acetyl-CoA <=> CoA + 3-Oxo-OPC8-CoA (R07891, EC 2.3.1.16). Catalysed by acetyl-CoA acyltransferase: fadA, SPPYR_3177.
* 3-Oxo-OPC6-CoA <=> OPC4-CoA. OPC4-CoA + Acetyl-CoA <=> CoA + 3-Oxo-OPC6-CoA (R07895, EC 2.3.1.16). Catalysed by acetyl-CoA acyltransferase: fadA, SPPYR_3177.
* 3-Oxo-OPC4-CoA <=> (+)-7-Isojasmonic acid CoA. (+)-7-Isojasmonic acid CoA + Acetyl-CoA <=> CoA + 3-Oxo-OPC4-CoA (R07899, EC 2.3.1.16). Catalysed by acetyl-CoA acyltransferase: fadA, SPPYR_3177.
* 2-Oxoglutarate <=> L-Glutamate. L-Glutamate + NADP+ + H2O <=> 2-Oxoglutarate + Ammonia + NADPH + H+ (R00248, EC 1.4.1.13, 1.4.1.4). Catalysed by glutamate dehydrogenase (NADP+): gdhA (SPPYR_3405); glutamate synthase (NADPH) large chain: gltB (SPPYR_0612); glutamate synthase (NADPH) small chain: gltD (SPPYR_0614).
* S-Adenosylmethioninamine <=> 5'-Methylthioadenosine. S-Adenosylmethioninamine + Putrescine <=> 5'-Methylthioadenosine + Spermidine (R01920, EC 2.5.1.16). Catalysed by spermidine synthase: SPPYR_3943.
* 5'-Methylthioadenosine <=> 5-Methylthio-D-ribose. 5'-Methylthioadenosine + H2O <=> Adenine + 5-Methylthio-D-ribose (R01401, EC 3.2.2.9). Catalysed by adenosylhomocysteine nucleosidase: SPPYR_0034.
* 5'-Methylthioadenosine <=> S-Methyl-5-thio-D-ribose 1-phosphate. 5'-Methylthioadenosine + Orthophosphate <=> Adenine + S-Methyl-5-thio-D-ribose 1-phosphate (R01402, EC 2.4.2.28). Catalysed by purine-nucleoside/S-methyl-5'-thioadenosine phosphorylase / adenosine deaminase: SPPYR_2663.
* 4-Methylthio-2-oxobutanoic acid <=> L-Methionine. 4-Methylthio-2-oxobutanoic acid + L-Glutamate <=> L-Methionine + 2-Oxoglutarate (R07396, EC 2.6.1.57). Catalysed by aromatic-amino-acid transaminase: tatA.
* 5-Oxopentanoate <=> Glutarate. 5-Oxopentanoate + NAD+ + H2O <=> Glutarate + NADH + H+ (R02401, EC 1.2.1.20). Catalysed by succinate-semialdehyde dehydrogenase / glutarate-semialdehyde dehydrogenase: gabD (SPPYR_1229), araE (SPPYR_3326).
* Glutarate <=> Glutaryl-CoA. Glutarate + Succinyl-CoA <=> Glutaryl-CoA + Succinate (R13035, EC 2.8.3.-). Catalysed by glutaryl-CoA transferase: SPPYR_3598.
* Glutaryl-CoA <=> Crotonoyl-CoA. Glutaryl-CoA + Electron-transferring flavoprotein <=> Crotonoyl-CoA + Reduced electron-transferring flavoprotein + CO2 (R02488, EC 1.3.8.6). Catalysed by glutaryl-CoA dehydrogenase: gcdH (SPPYR_3599).
* Delta1-Piperideine-2-carboxylate <=> L-Pipecolate. L-Pipecolate + NADP+ <=> Delta1-Piperideine-2-carboxylate + NADPH + H+ (R02203, EC 1.5.1.21). Catalysed by delta1-piperideine-2-carboxylate reductase: SPPYR_0556.
* L-2-Aminoadipate 6-semialdehyde <=> L-2-Aminoadipate (R13037). Catalysed by L-aminoadipate-semialdehyde dehydrogenase: alh (SPPYR_2862).
* Hydrogenobyrinate a,c diamide <=> Cob(II)yrinate a,c diamide. Hydrogenobyrinate a,c diamide + Cobalt ion + ATP + H2O <=> Cob(II)yrinate a,c diamide + Orthophosphate + ADP + H+ (R05227, EC 6.6.1.2). Catalysed by cobaltochelatase CobS: cobS (SPPYR_2597); cobaltochelatase CobT: cobT (SPPYR_2601).
* Hydroxypyruvate <=> D-Glycerate. D-Glycerate + NAD+ <=> Hydroxypyruvate + NADH + H+ (R01388, EC 1.1.1.26). Catalysed by glyoxylate reductase: gyaR (SPPYR_1384).
* 2-Phosphoglycolate <=> Glycolate. 2-Phosphoglycolate + H2O <=> Glycolate + Orthophosphate (R01334, EC 3.1.3.18). Catalysed by phosphoglycolate phosphatase: gph (SPPYR_2119).
* Demethylmenaquinol <=> Menaquinol. Demethylmenaquinol + S-Adenosyl-L-methionine <=> Menaquinol + S-Adenosyl-L-homocysteine (R09736, EC 2.1.1.163). Catalysed by demethylmenaquinone methyltransferase / 2-methoxy-6-polyprenyl-1,4-benzoquinol methylase: ubiE.
* trans-Cinnamate <=> cis-3-(3-Carboxyethenyl)-3,5-cyclohexadiene-1,2-diol. trans-Cinnamate + Oxygen + NADH + H+ <=> cis-3-(3-Carboxyethenyl)-3,5-cyclohexadiene-1,2-diol + NAD+ (R06783, EC 1.14.12.19). Catalysed by 3-phenylpropionate/trans-cinnamate dioxygenase ferredoxin reductase component: fdr (SPPYR_0680), fdr (SPPYR_0815), fdr (SPPYR_1398).
* (GlcA)2 (GlcN)1 (GlcNAc)1 (LIdoA)1 (S)4 <=> (GlcA)2 (GlcN)1 (GlcNAc)1 (LIdoA)1 (S)3. G13034 + H2O <=> G13035 + Sulfate (R07812, EC 3.1.6.13). Catalysed by iduronate 2-sulfatase: SPPYR_0445.
* 2-(1,2-Epoxy-1,2-dihydrophenyl)acetyl-CoA <=> 2-Oxepin-2(3H)-ylideneacetyl-CoA (R09837, EC 5.3.3.18). Catalysed by 2-(1,2-epoxy-1,2-dihydrophenyl)acetyl-CoA isomerase: fadB (SPPYR_1351), SPPYR_1911.
* 3-Oxo-5,6-dehydrosuberyl-CoA <=> 5-Carboxy-2-pentenoyl-CoA. 3-Oxo-5,6-dehydrosuberyl-CoA + CoA <=> 5-Carboxy-2-pentenoyl-CoA + Acetyl-CoA (R09839, EC 2.3.1.223). Catalysed by 2-(1,2-epoxy-1,2-dihydrophenyl)acetyl-CoA isomerase: fadB, SPPYR_1911.
* 5-Carboxy-2-pentenoyl-CoA <=> (3S)-3-Hydroxyadipyl-CoA. 5-Carboxy-2-pentenoyl-CoA + H2O <=> (3S)-3-Hydroxyadipyl-CoA (R06942, EC 4.2.1.17). Catalysed by enoyl-CoA hydratase: paaF.
* (3S)-3-Hydroxyadipyl-CoA <=> 3-Oxoadipyl-CoA. (3S)-3-Hydroxyadipyl-CoA + NAD+ <=> 3-Oxoadipyl-CoA + NADH + H+ (R06941, EC 1.1.1.157). Catalysed by 3-hydroxybutyryl-CoA dehydrogenase: hbdA (SPPYR_3475).
* 3-Oxoadipyl-CoA <=> Succinyl-CoA. Succinyl-CoA + Acetyl-CoA <=> CoA + 3-Oxoadipyl-CoA (R00829, EC 2.3.1.16). Catalysed by acetyl-CoA acyltransferase: fadA, SPPYR_3177.
* 3,4-Dihydroxy-L-phenylalanine <=> 4,5-seco-Dopa. 3,4-Dihydroxy-L-phenylalanine + Oxygen <=> 4,5-seco-Dopa (R08836, EC 1.13.11.-). Catalysed by 4,5-DOPA dioxygenase extradiol: SPPYR_0284.
* Coproporphyrin III <=> Fe-coproporphyrin III. Fe-coproporphyrin III + 2 H+ <=> Coproporphyrin III + Fe2+ (R11329, EC 4.99.1.9). Catalysed by protoporphyrin/coproporphyrin ferrochelatase: hemH.
* 3-Methoxy-4-hydroxy-5-polyprenylbenzoate <=> 2-Polyprenyl-6-methoxyphenol. 3-Methoxy-4-hydroxy-5-polyprenylbenzoate <=> 2-Polyprenyl-6-methoxyphenol + CO2 (R08772, EC 4.1.1.130). Catalysed by 4-hydroxy-3-methoxy-5-polyprenylbenzoate decarboxylase: SPPYR_0512.
* Glycine <=> 5-Aminolevulinate. Succinyl-CoA + Glycine <=> 5-Aminolevulinate + CoA + CO2 (R00830, EC 2.3.1.37). Catalysed by 5-aminolevulinate synthase: hemA (SPPYR_1869).
* Anthraniloyl-CoA <=> 2-Methylquinolin-4-ol. Anthraniloyl-CoA + 2 Malonyl-CoA <=> 2-Methylquinolin-4-ol + 3 CO2 + 3 CoA (R12049, EC 2.3.1.-). Catalysed by acyl carrier protein: SPPYR_0863, acpP (SPPYR_2457), SPPYR_2986.
* Indoleglycerol phosphate <=> Indole. Indoleglycerol phosphate <=> Indole + D-Glyceraldehyde 3-phosphate (R02340, EC 4.2.1.20). Catalysed by tryptophan synthase alpha chain: trpA; tryptophan synthase beta chain: trpB.
* Nitric oxide <=> Nitrous oxide. 2 Nitric oxide + 2 Ferrocytochrome c + 2 H+ <=> Nitrous oxide + 2 Ferricytochrome c + H2O (R00294, EC 1.7.2.5). Catalysed by nitric oxide reductase subunit B: SPPYR_0790.
* Acetate <=> Acetyl-CoA. ATP + Acetate + CoA <=> AMP + Diphosphate + Acetyl-CoA (R00235, EC 6.2.1.1). Catalysed by acetyl-CoA synthetase: acs (SPPYR_2863).
* D-Glucose 1-phosphate <=> UDP-glucose. UTP + D-Glucose 1-phosphate <=> Diphosphate + UDP-glucose (R00289, EC 2.7.7.9). Catalysed by UTP--glucose-1-phosphate uridylyltransferase: exoN (SPPYR_2785), exoN (SPPYR_2997).
* L-Gulonate <=> L-Gulono-1,4-lactone. L-Gulono-1,4-lactone + H2O <=> L-Gulonate (R02933, EC 3.1.1.17). Catalysed by gluconolactonase: SPPYR_1240, SPPYR_2425, SPPYR_3328.
* 5,10-Methylenetetrahydrofolate <=> 5-Methyltetrahydrofolate. 5-Methyltetrahydrofolate + NAD+ <=> 5,10-Methylenetetrahydrofolate + NADH + H+ (R07168, EC 1.5.1.54). Catalysed by methylenetetrahydrofolate reductase (NADH): metF (SPPYR_2974).
* UDP-N-acetyl-alpha-D-glucosamine <=> UDP-2-acetamido-4-dehydro-2,6-dideoxyglucose. UDP-N-acetyl-alpha-D-glucosamine <=> UDP-2-acetamido-4-dehydro-2,6-dideoxyglucose + H2O (R10266, EC 4.2.1.135). Catalysed by UDP-N-acetylglucosamine 4,6-dehydratase: SPPYR_1663.
* 2-trans,6-trans-Farnesal <=> Farnesoic acid. 2-trans,6-trans-Farnesal + NAD+ + H2O <=> Farnesoic acid + NADH + H+ (R08146, EC 1.2.1.3). Catalysed by aldehyde dehydrogenase (NAD+): SPPYR_0179, alh.
* Maleic acid <=> Fumarate (R01087, EC 5.2.1.1). Catalysed by maleate isomerase: maiA (SPPYR_2253).
* L-Threonine <=> 2-Oxobutanoate. L-Threonine <=> 2-Oxobutanoate + Ammonia (R00996, EC 4.3.1.19). Catalysed by threonine dehydratase: SPPYR_1235, SPPYR_1864, SPPYR_3061.
* (Gal)1 (GlcNAc)2 (S)1 <=> (Gal)1 (GlcNAc)1 (S)1. G13074 + H2O <=> G01391 + N-Acetyl-D-glucosamine (R07809, EC 3.2.1.52). Catalysed by hexosaminidase: nag (SPPYR_0963).
* (Gal)1 (GlcNAc)2 (S)2 <=> (Gal)1 (GlcNAc)1 (S)1. G13073 + H2O <=> G01391 + N-Acetyl-D-glucosamine 6-sulfate (R07810, EC 3.2.1.52). Catalysed by hexosaminidase: nag.
* S-Adenosyl-L-homocysteine <=> S-Ribosyl-L-homocysteine. S-Adenosyl-L-homocysteine + H2O <=> S-Ribosyl-L-homocysteine + Adenine (R00194, EC 3.2.2.9). Catalysed by adenosylhomocysteine nucleosidase: SPPYR_0034.
* L-Tryptophan <=> 7-Chloro-L-tryptophan. L-Tryptophan + FADH2 + Cl- + Oxygen + H+ <=> 7-Chloro-L-tryptophan + FAD + 2 H2O (R09570, EC 1.14.19.9). Catalysed by tryptophan 7-halogenase: SPPYR_0415, SPPYR_0958, SPPYR_0959, SPPYR_0960, SPPYR_2280, SPPYR_2283, SPPYR_2572, SPPYR_2884, SPPYR_2885.
* Ammonia <=> L-Glutamine. ATP + L-Glutamate + Ammonia <=> ADP + Orthophosphate + L-Glutamine (R00253, EC 6.3.1.2). Catalysed by glutamine synthetase: glnA (SPPYR_0184), SPPYR_1777, SPPYR_1779.
* (2R)-3-Sulfolactate <=> 3-Sulfopyruvate. (2R)-3-Sulfolactate + NAD+ <=> 3-Sulfopyruvate + NADH + H+ (R07136, EC 1.1.1.37). Catalysed by malate dehydrogenase: mdh.
* 3-Oxopropanoate <=> Acetyl-CoA. 3-Oxopropanoate + CoA + NAD+ <=> Acetyl-CoA + CO2 + NADH + H+ (R00705, EC 1.2.1.18, 1.2.1.27). Catalysed by malonate-semialdehyde dehydrogenase (acetylating) / methylmalonate-semialdehyde dehydrogenase: mmsA (SPPYR_3506).
* 3-Oxopropanoate <=> Acetyl-CoA. 3-Oxopropanoate + CoA + NADP+ <=> Acetyl-CoA + CO2 + NADPH + H+ (R00706, EC 1.2.1.18). Catalysed by malonate-semialdehyde dehydrogenase (acetylating) / methylmalonate-semialdehyde dehydrogenase: mmsA.
* O-Phospho-L-homoserine <=> L-Threonine. O-Phospho-L-homoserine + H2O <=> L-Threonine + Orthophosphate (R01466, EC 4.2.3.1). Catalysed by threonine synthase: thrC (SPPYR_2286).
* Palmitoyl-CoA <=> 3-Dehydrosphinganine. Palmitoyl-CoA + L-Serine <=> 3-Dehydrosphinganine + CoA + CO2 (R01281, EC 2.3.1.50). Catalysed by serine palmitoyltransferase: SPPYR_2987.
* (GalNAc)2 (GlcA)1 (LIdoA)1 (S)3 <=> (GalNAc)2 (GlcA)1 (LIdoA)1 (S)2. G13041 + H2O <=> G13042 + Sulfate (R07821, EC 3.1.6.13). Catalysed by iduronate 2-sulfatase: SPPYR_0445.
* UDP-glucose <=> Amylose. UDP-glucose + Amylose <=> UDP + Amylose (R00292, EC 2.4.1.11). Catalysed by glycogen synthase: SPPYR_2794.
* L-Serine <=> Pyruvate. L-Serine <=> Pyruvate + Ammonia (R00220, EC 4.3.1.17, 4.3.1.19). Catalysed by L-serine dehydratase: tdcG (SPPYR_3044); threonine dehydratase: SPPYR_1235, SPPYR_1864, SPPYR_3061.
* 3-Aminopropanal <=> beta-Alanine. 3-Aminopropanal + NAD+ + H2O <=> beta-Alanine + NADH + H+ (R00904, EC 1.2.1.3). Catalysed by aldehyde dehydrogenase (NAD+): SPPYR_0179, alh.
* 8-Amino-7-(carboxyamino)nonanoate <=> Dethiobiotin. 8-Amino-7-(carboxyamino)nonanoate + ATP <=> Dethiobiotin + ADP + Orthophosphate (R12934, EC 6.3.3.3). Catalysed by dethiobiotin synthetase: bioD.
* L-Histidine <=> Hercynine. L-Histidine + 3 S-Adenosyl-L-methionine + H+ <=> Hercynine + 3 S-Adenosyl-L-homocysteine (R01169, EC 2.1.1.44). Catalysed by L-histidine Nalpha-methyltransferase: egtD (SPPYR_1207), SPPYR_3476.
* 1D-myo-Inositol 3-phosphate <=> myo-Inositol. 1D-myo-Inositol 3-phosphate + H2O <=> myo-Inositol + Orthophosphate (R01187, EC 3.1.3.25). Catalysed by myo-inositol-1(or 4)-monophosphatase: SPPYR_0297, suhB (SPPYR_2028).
* N4-Acetylaminobutanal <=> 4-Acetamidobutanoate. N4-Acetylaminobutanal + NAD+ + H2O <=> 4-Acetamidobutanoate + NADH + H+ (R05050, EC 1.2.1.3). Catalysed by aldehyde dehydrogenase (NAD+): SPPYR_0179, alh.
* gamma-L-Glutamylputrescine <=> gamma-Glutamyl-gamma-aminobutyraldehyde. gamma-L-Glutamylputrescine + H2O + Oxygen <=> gamma-Glutamyl-gamma-aminobutyraldehyde + Ammonia + Hydrogen peroxide (R07415, EC 1.4.3.-). Catalysed by gamma-glutamylputrescine oxidase: SPPYR_1778.
* 6-Phospho-D-gluconate <=> 2-Dehydro-3-deoxy-6-phospho-D-gluconate. 6-Phospho-D-gluconate <=> 2-Dehydro-3-deoxy-6-phospho-D-gluconate + H2O (R02036, EC 4.2.1.12). Catalysed by phosphogluconate dehydratase: edd (SPPYR_0363).
